Folate biosynthesis in Synechocystis sp. PCC 6803
Subsystem of data_sd07_AG (SysBioInra/RBApy), a genome-scale metabolic model of Synechocystis sp. PCC 6803. It holds 15 reactions and 7 genes.

reaction | equation | compartment | EC | gene rule | PMID
GTPCI: GTP cyclohydrolase I | H2O + GTP → H+ + Formate + 2-Amino-4-hydroxy-6-(erythro-1,2,3-trihydroxypropyl)dihydropteridine triphosphate | cytosplasm | 3.5.4.16 | slr0426 | -
DNTPPA: Dihydroneopterin triphosphate pyrophosphatase | H2O + 2-Amino-4-hydroxy-6-(erythro-1,2,3-trihydroxypropyl)dihydropteridine triphosphate → H+ + Diphosphate + Dihydroneopterin monophosphate | cytosplasm | 3.1.3.1 | - | -
DNMPPA: Dihydroneopterin monophosphate dephosphorylase | H2O + Dihydroneopterin monophosphate → Phosphate + Dihydroneopterin | cytosplasm | 3.6.1, 3.6.1.- | - | -
DHNPA: dihydroneopterin aldolase | Dihydroneopterin → Glycolaldehyde + 2-Amino-4-hydroxy-6-hydroxymethyl-7,8-dihydropteridine | cytosplasm | 4.1.2.25 | slr1626 | -
HPPK: 2-amino-4-hydroxy-6-hydroxymethyldihydropteridine diphosphokinase | ATP + 2-Amino-4-hydroxy-6-hydroxymethyl-7,8-dihydropteridine → H+ + AMP + 2-Amino-4-hydroxy-6-hydroxymethyl-7,8-dihydropteridine diphosphate | cytosplasm | 2.7.6.3 | slr1093 | -
FOLD3: dihydropteroate synthase | 2-Amino-4-hydroxy-6-hydroxymethyl-7,8-dihydropteridine diphosphate + 4-Aminobenzoate → Diphosphate + Dihydropteroate | cytosplasm | 2.5.1.15 | slr1093 | -
DHFS: dihydrofolate synthase | ATP + L-Glutamate + Dihydropteroate → ADP + H+ + Phosphate + 7,8-Dihydrofolate | cytosplasm | 6.3.2.12 | slr2026 | -
DHFR: dihydrofolate reductase | H+ + Nicotinamide adenine dinucleotide phosphate - reduced + 7,8-Dihydrofolate ⇌ Nicotinamide adenine dinucleotide phosphate + 5,6,7,8-Tetrahydrofolate | cytosplasm | 1.5.1.3 | - | -
FTHFLi: formate-tetrahydrofolate ligase | ATP + 5,6,7,8-Tetrahydrofolate + Formate → ADP + Phosphate + 10-Formyltetrahydrofolate | cytosplasm | 6.3.4.3 | - | -
THFGLUS: Tetrahydrofolate_L-glutamate gamma-ligase (ADP-forming) | ATP + L-Glutamate + 5,6,7,8-Tetrahydrofolate ⇌ ADP + H+ + Phosphate + Tetrahydrofolyl-[Glu](2) | cytosplasm | 6.3.2.17 | sll1612 | -
PTHPS: 6-pyruvoyltetrahydropterin synthase | 2-Amino-4-hydroxy-6-(erythro-1,2,3-trihydroxypropyl)dihydropteridine triphosphate → Inorganic triphosphate + 6-Pyruvoyl-5,6,7,8-tetrahydropterin | cytosplasm | 4.2.3.12 | sll1612 | -
MTHFD2i: methylenetetrahydrofolate dehydrogenase (NAD) | Nicotinamide adenine dinucleotide + 5,10-Methylenetetrahydrofolate → Nicotinamide adenine dinucleotide - reduced + 5,10-Methenyltetrahydrofolate | cytosplasm | 1.5.1.5 | sll0330 | -
MTHFR2: 5,10-methylenetetrahydrofolate reductase (NADH) | 2 H+ + Nicotinamide adenine dinucleotide - reduced + 5,10-Methylenetetrahydrofolate → Nicotinamide adenine dinucleotide + 5-Methyltetrahydrofolate | cytosplasm | 1.5.1.20 | - | -
ADCS: 4-amino-4-deoxychorismate synthase | L-Glutamine + chorismate → L-Glutamate + 4-amino-4-deoxychorismate | cytosplasm | 2.6.1.85 | - | -
ADCL: 4-aminobenzoate synthase | 4-amino-4-deoxychorismate → H+ + Pyruvate + 4-Aminobenzoate | cytosplasm | 4.1.3.38 | slr0887 | -

Genes: slr2026, slr1626, slr1093, slr0426, sll0330, sll1612, slr0887